Cardiolipin Biosynthesis CL(a-13:0/15:0/19:0/24:0) (SMP0311213)

Organism: Mus musculus
Category: Metabolite Pathway / Metabolic

Summary:
Cardiolipin (CL) is an important component of the inner mitochondrial membrane where it constitutes about 20% of the total lipid composition. It is essential for the optimal function of numerous enzymes that are involved in mitochondrial energy metabolism (Wikipedia). Cardiolipin biosynthesis occurs mainly in the mitochondria, but there also exists an alternative synthesis route for CDP-diacylglycerol that takes place in the endoplasmic reticulum. This second route may supplement this pathway. All membrane-localized enzymes are coloured dark green in the image. First, dihydroxyacetone phosphate (or glycerone phosphate) from glycolysis is used by the cytosolic enzyme glycerol-3-phosphate dehydrogenase [NAD(+)] to synthesize sn-glycerol 3-phosphate. Second, the mitochondrial outer membrane enzyme glycerol-3-phosphate acyltransferase esterifies an acyl-group to the sn-1 position of sn-glycerol 3-phosphate to form 1-acyl-sn-glycerol 3-phosphate (lysophosphatidic acid or LPA). Third, the enzyme 1-acyl-sn-glycerol-3-phosphate acyltransferase converts LPA into phosphatidic acid (PA or 1,2-diacyl-sn-glycerol 3-phosphate) by esterifying an acyl-group to the sn-2 position of the glycerol backbone. PA is then transferred to the inner mitochondrial membrane to continue cardiolipin synthesis. Fourth, magnesium-dependent phosphatidate cytidylyltransferase catalyzes the conversion of PA into CDP-diacylglycerol. Fifth, CDP-diacylglycerol--glycerol-3-phosphate 3-phosphatidyltransferase synthesizes phosphatidylglycerophosphate (PGP). Sixth, phosphatidylglycerophosphatase and protein-tyrosine phosphatase dephosphorylates PGP to form phosphatidylglycerol (PG). Last, cardiolipin synthase catalyzes the synthesis of cardiolipin by transferring a phosphatidyl group from a second CDP-diacylglycerol to PG. It requires a divalent metal cation cofactor.

References:
PMID 3027100, PMID 3755721, PMID 3015943, PMID 1721057, PMID 16682971, PMID 16141072